iML1515_TFA (SchubertP/DeleteriousGenes): Reactions with no subsystem (part 3 of 30)
Organism: Escherichia coli str. K-12 substr. MG1655
5510 reactions and 2 genes.

(continued) forward coupling for R_GLYBabcpp + 999.99 ∆rG' forward coupling for R_GLYC3Pt6pp + 999.99 ∆rG' forward coupling for R_MMETtex + 999.99 ∆rG' reverse coupling for R_MMETtex + 999.99 ∆rG' forward coupling for R_FE3tex + 999.99 ∆rG' reverse coupling for R_FE3tex + 999.99 ∆rG' forward coupling for R_MMETt2pp + 999.99 ∆rG' forward coupling for R_GLYCtpp + 999.99 ∆rG' reverse coupling for R_GLYCtpp + 999.99 ∆rG' forward coupling for R_GLNabcpp + 999.99 ∆rG' forward coupling for R_CO2tex + 999.99 ∆rG' reverse coupling for R_CO2tex + 999.99 ∆rG' forward coupling for R_GLUabcpp + 999.99 ∆rG' forward coupling for R_GLUABUTt7pp + 999.99 ∆rG' reverse coupling for R_GLUABUTt7pp + 999.99 ∆rG' forward coupling for R_GLUt2rpp + 999.99 ∆rG' reverse coupling for R_GLUt2rpp + 999.99 ∆rG' forward coupling for R_HCINNMt2rpp + 999.99 ∆rG' reverse coupling for R_HCINNMt2rpp + 999.99 ∆rG' forward coupling for R_HISabcpp + 999.99 ∆rG' forward coupling for R_HISt2rpp + 999.99 ∆rG' reverse coupling for R_HISt2rpp + 999.99 ∆rG' forward coupling for R_GLYALDtpp + 999.99 ∆rG' reverse coupling for R_GLYALDtpp + 999.99 ∆rG' forward coupling for R_CRNtex + 999.99 ∆rG' reverse coupling for R_CRNtex + 999.99 ∆rG' forward coupling for R_ACGK + 999.99 ∆rG' forward coupling for R_LYSabcpp + 999.99 ∆rG' forward coupling for R_LCTSt3ipp + 999.99 ∆rG' forward coupling for R_ARBt3ipp + 999.99 ∆rG' forward coupling for R_DINStex + 999.99 ∆rG' reverse coupling for R_DINStex + 999.99 ∆rG' forward coupling for R_DHPTPE + 999.99 ∆rG' reverse coupling for R_DHPTPE + 999.99 ∆rG' forward coupling for R_PPDOy + 999.99 ∆rG' forward coupling for R_FALGTHLs + 999.99 ∆rG' reverse coupling for R_FALGTHLs + 999.99 ∆rG' forward coupling for R_NTD12pp + 999.99 ∆rG' forward coupling for R_DIMPtex + 999.99 ∆rG' reverse coupling for R_DIMPtex + 999.99 ∆rG' forward coupling for R_GNK + 999.99 ∆rG' forward coupling for R_HMBS + 999.99 ∆rG' forward coupling for R_3NTD7pp + 999.99 ∆rG' forward coupling for R_DMStex + 999.99 ∆rG' reverse coupling for R_DMStex + 999.99 ∆rG' forward coupling for R_3NTD4pp + 999.99 ∆rG' forward coupling for R_3NTD2pp + 999.99 ∆rG' forward coupling for R_3NTD9pp + 999.99 ∆rG' forward coupling for R_RMK + 999.99 ∆rG' forward coupling for R_FHL + 999.99 ∆rG' forward coupling for R_HYPOE + 999.99 ∆rG' forward coupling for R_MEPCT + 999.99 ∆rG' forward coupling for R_GLUDy + 999.99 ∆rG' reverse coupling for R_GLUDy + 999.99 ∆rG' forward coupling for R_23PDE7pp + 999.99 ∆rG' forward coupling for R_GALTptspp + 999.99 ∆rG' forward coupling for R_GALURt2rpp + 999.99 ∆rG' reverse coupling for R_GALURt2rpp + 999.99 ∆rG' forward coupling for R_CSNtex + 999.99 ∆rG' reverse coupling for R_CSNtex + 999.99 ∆rG' forward coupling for R_GLYCLTDy + 999.99 ∆rG' forward coupling for R_LYSDC + 999.99 ∆rG' forward coupling for R_DAAD + 999.99 ∆rG' forward coupling for R_GLCNt2rpp + 999.99 ∆rG' reverse coupling for R_GLCNt2rpp + 999.99 ∆rG' forward coupling for R_GLCptspp + 999.99 ∆rG' forward coupling for R_GLCRt2rpp + 999.99 ∆rG' reverse coupling for R_GLCRt2rpp + 999.99 ∆rG' forward coupling for R_GLCt2pp + 999.99 ∆rG' forward coupling for R_UREAtpp + 999.99 ∆rG' reverse coupling for R_UREAtpp + 999.99 ∆rG' forward coupling for R_XANt2pp + 999.99 ∆rG' forward coupling for R_GLYC3Pabcpp + 999.99 ∆rG' forward coupling for R_PPPNt2rpp + 999.99 ∆rG' reverse coupling for R_PPPNt2rpp + 999.99 ∆rG' forward coupling for R_PTRCORNt7pp + 999.99 ∆rG' reverse coupling for R_PTRCORNt7pp + 999.99 ∆rG' forward coupling for R_GLCURt2rpp + 999.99 ∆rG' reverse coupling for R_GLCURt2rpp + 999.99 ∆rG' forward coupling for R_ACMUMptspp + 999.99 ∆rG' forward coupling for R_HSTPT + 999.99 ∆rG' forward coupling for R_SPMDabcpp + 999.99 ∆rG' forward coupling for R_CYNTtex + 999.99 ∆rG' reverse coupling for R_CYNTtex + 999.99 ∆rG' forward coupling for R_NTPP5 + 999.99 ∆rG' forward coupling for R_THDPS + 999.99 ∆rG' forward coupling for R_ACONMT + 999.99 ∆rG' forward coupling for R_XTSNtex + 999.99 ∆rG' reverse coupling for R_XTSNtex + 999.99 ∆rG' forward coupling for R_ATPM + 999.99 ∆rG' forward coupling for R_CYStex + 999.99 ∆rG' reverse coupling for R_CYStex + 999.99 ∆rG' forward coupling for R_NADPPPS + 999.99 ∆rG' forward coupling for R_THRD_L + 999.99 ∆rG' forward coupling for R_NTD3 + 999.99 ∆rG' forward coupling for R_CYTDtex + 999.99 ∆rG' reverse coupling for R_CYTDtex + 999.99 ∆rG' forward coupling for R_GLYOX + 999.99 ∆rG' forward coupling for R_DADNtex + 999.99 ∆rG' reverse coupling for R_DADNtex + 999.99 ∆rG' forward coupling for R_4PEPTtex + 999.99 ∆rG' reverse coupling for R_4PEPTtex + 999.99 ∆rG' forward coupling for R_NAMNPP + 999.99 ∆rG' forward coupling for R_DHAtex + 999.99 ∆rG' reverse coupling for R_DHAtex + 999.99 ∆rG' forward coupling for R_ETOHtex + 999.99 ∆rG' reverse coupling for R_ETOHtex + 999.99 ∆rG' forward coupling for R_MTRPOX + 999.99 ∆rG' forward coupling for R_AGM4PCPpp + 999.99 ∆rG' forward coupling for R_GTPDPDP + 999.99 ∆rG' forward coupling for R_CRNCAR + 999.99 ∆rG' reverse coupling for R_CRNCAR + 999.99 ∆rG' forward coupling for R_GALabcpp + 999.99 ∆rG' forward coupling for R_GLYCLTt2rpp + 999.99 ∆rG' reverse coupling for R_GLYCLTt2rpp + 999.99 ∆rG' forward coupling for R_GUAt2pp + 999.99 ∆rG' forward coupling for R_HPPPNt2rpp + 999.99 ∆rG' reverse coupling for R_HPPPNt2rpp + 999.99 ∆rG' forward coupling for R_ANHMK + 999.99 ∆rG' forward coupling for R_DCAtex + 999.99 ∆rG' reverse coupling for R_DCAtex + 999.99 ∆rG' forward coupling for R_DHFR + 999.99 ∆rG' reverse coupling for R_DHFR + 999.99 ∆rG' forward coupling for R_PRAIi + 999.99 ∆rG' forward coupling for R_NMNN + 999.99 ∆rG' forward coupling for R_XAND + 999.99 ∆rG' forward coupling for R_HACD3 + 999.99 ∆rG' reverse coupling for R_HACD3 + 999.99 ∆rG' forward coupling for R_TYRTA + 999.99 ∆rG' reverse coupling for R_TYRTA + 999.99 ∆rG' forward coupling for R_SHKK + 999.99 ∆rG' forward coupling for R_DCYTtex + 999.99 ∆rG' reverse coupling for R_DCYTtex + 999.99 ∆rG' forward coupling for R_ACACtex + 999.99 ∆rG' reverse coupling for R_ACACtex + 999.99 ∆rG' forward coupling for R_ACNAMtex + 999.99 ∆rG' reverse coupling for R_ACNAMtex + 999.99 ∆rG' forward coupling for R_NNDMBRT + 999.99 ∆rG' forward coupling for R_DGSNtex + 999.99 ∆rG' reverse coupling for R_DGSNtex + 999.99 ∆rG' forward coupling for R_THRA2 + 999.99 ∆rG' forward coupling for R_H2Stex + 999.99 ∆rG' reverse coupling for R_H2Stex + 999.99 ∆rG' forward coupling for R_PPK + 999.99 ∆rG' forward coupling for R_SADH + 999.99 ∆rG' forward coupling for R_GLUSy + 999.99 ∆rG' forward coupling for R_GUAPRT + 999.99 ∆rG' forward coupling for R_OMCDC + 999.99 ∆rG' forward coupling for R_ABUTD + 999.99 ∆rG' forward coupling for R_E4PD + 999.99 ∆rG' reverse coupling for R_E4PD + 999.99 ∆rG' forward coupling for R_IG3PS + 999.99 ∆rG' forward coupling for R_PDH + 999.99 ∆rG' forward coupling for R_MTHFR2 + 999.99 ∆rG' forward coupling for R_H2St1pp + 999.99 ∆rG' forward coupling for R_DADK + 999.99 ∆rG' reverse coupling for R_DADK + 999.99 ∆rG' forward coupling for R_DUTPDP + 999.99 ∆rG' forward coupling for R_HYD3pp + 999.99 ∆rG' forward coupling for R_NO3R1pp + 999.99 ∆rG' forward coupling for R_NTP5 + 999.99 ∆rG' forward coupling for R_CELBpts + 999.99 ∆rG' forward coupling for R_FORt2pp + 999.99 ∆rG' forward coupling for R_MTAN + 999.99 ∆rG' forward coupling for R_DPR + 999.99 ∆rG' forward coupling for R_MANptspp + 999.99 ∆rG' forward coupling for R_NTD8 + 999.99 ∆rG' forward coupling for R_GALCTD + 999.99 ∆rG' forward coupling for R_MLTG4 + 999.99 ∆rG' forward coupling for R_UDPGDC + 999.99 ∆rG' forward coupling for R_PUNP4 + 999.99 ∆rG' reverse coupling for R_PUNP4 + 999.99 ∆rG' forward coupling for R_AMAOTr + 999.99 ∆rG' reverse coupling for R_AMAOTr + 999.99 ∆rG' forward coupling for R_G6PP + 999.99 ∆rG' forward coupling for R_MMCD + 999.99 ∆rG' forward coupling for R_GLNS + 999.99 ∆rG' forward coupling for R_TYMtex + 999.99 ∆rG' reverse coupling for R_TYMtex + 999.99 ∆rG' forward coupling for R_GTHS + 999.99 ∆rG' forward coupling for R_ACACT1r + 999.99 ∆rG' reverse coupling for R_ACACT1r + 999.99 ∆rG' forward coupling for R_ARGORNt7pp + 999.99 ∆rG' reverse coupling for R_ARGORNt7pp + 999.99 ∆rG' forward coupling for R_CMPtex + 999.99 ∆rG' reverse coupling for R_CMPtex + 999.99 ∆rG' forward coupling for R_DUMPtex + 999.99 ∆rG' reverse coupling for R_DUMPtex + 999.99 ∆rG' forward coupling for R_XMPtex + 999.99 ∆rG' reverse coupling for R_XMPtex + 999.99 ∆rG' forward coupling for R_3PEPTtex + 999.99 ∆rG' reverse coupling for R_3PEPTtex + 999.99 ∆rG' forward coupling for R_ANHGMtex + 999.99 ∆rG' reverse coupling for R_ANHGMtex + 999.99 ∆rG' forward coupling for R_MALTptspp + 999.99 ∆rG' forward coupling for R_UDPKAAT + 999.99 ∆rG' reverse coupling for R_UDPKAAT + 999.99 ∆rG' forward coupling for R_ULA4NFT + 999.99 ∆rG' forward coupling for R_NTD11pp + 999.99 ∆rG' forward coupling for R_DKGLCNR2x + 999.99 ∆rG' forward coupling for R_ACGS + 999.99 ∆rG' forward coupling for R_PDE1 + 999.99 ∆rG' forward coupling for R_UPLA4FNT + 999.99 ∆rG' forward coupling for R_UPLA4FNF + 999.99 ∆rG' forward coupling for R_ULA4Ntppi + 999.99 ∆rG' forward coupling for R_HEPT1 + 999.99 ∆rG' forward coupling for R_FALDtex + 999.99 ∆rG' reverse coupling for R_FALDtex + 999.99 ∆rG' forward coupling for R_MCITD + 999.99 ∆rG' forward coupling for R_GLCATr + 999.99 ∆rG' reverse coupling for R_GLCATr + 999.99 ∆rG' forward coupling for R_ALR2 + 999.99 ∆rG' forward coupling for R_AMALT2 + 999.99 ∆rG' forward coupling for R_MLTP1 + 999.99 ∆rG' reverse coupling for R_MLTP1 + 999.99 ∆rG' forward coupling for R_HEPT2 + 999.99 ∆rG' forward coupling for R_ALAALAr + 999.99 ∆rG' reverse coupling for R_ALAALAr + 999.99 ∆rG' forward coupling for R_CYSDtex + 999.99 ∆rG' reverse coupling for R_CYSDtex + 999.99 ∆rG' forward coupling for R_CYSDabcpp + 999.99 ∆rG' forward coupling for R_HXAND + 999.99 ∆rG' forward coupling for R_GMPtex + 999.99 ∆rG' reverse coupling for R_GMPtex + 999.99 ∆rG' forward coupling for R_IMPtex + 999.99 ∆rG' reverse coupling for R_IMPtex + 999.99 ∆rG' forward coupling for R_G3PItex + 999.99 ∆rG' reverse coupling for R_G3PItex + 999.99 ∆rG' forward coupling for R_G3PGtex + 999.99 ∆rG' reverse coupling for R_G3PGtex + 999.99 ∆rG' forward coupling for R_G3PEtex + 999.99 ∆rG' reverse coupling for R_G3PEtex + 999.99 ∆rG' forward coupling for R_G3PCtex + 999.99 ∆rG' reverse coupling for R_G3PCtex + 999.99 ∆rG' forward coupling for R_MOAT3C + 999.99 ∆rG' forward coupling for R_UMPtex + 999.99 ∆rG' reverse coupling for R_UMPtex + 999.99 ∆rG' forward coupling for R_G1Ptex + 999.99 ∆rG' reverse coupling for R_G1Ptex + 999.99 ∆rG' forward coupling for R_ADNK1 + 999.99 ∆rG' forward coupling for R_SKMtex + 999.99 ∆rG' reverse coupling for R_SKMtex + 999.99 ∆rG' forward coupling for R_RHAT1 + 999.99 ∆rG' forward coupling for R_GLCabcpp + 999.99 ∆rG' forward coupling for R_GALT1 + 999.99 ∆rG' forward coupling for R_GAL1Ptex + 999.99 ∆rG' reverse coupling for R_GAL1Ptex + 999.99 ∆rG' forward coupling for R_GLCTR2 + 999.99 ∆rG' forward coupling for R_G2PPpp + 999.99 ∆rG' forward coupling for R_UDPGPpp + 999.99 ∆rG' forward coupling for R_O2Stex + 999.99 ∆rG' reverse coupling for R_O2Stex + 999.99 ∆rG' forward coupling for R_HEPK1 + 999.99 ∆rG' forward coupling for R_HEPT3 + 999.99 ∆rG' forward coupling for R_HEPK2 + 999.99 ∆rG' forward coupling for R_ALDD3y + 999.99 ∆rG' forward coupling for R_R5PP + 999.99 ∆rG' forward coupling for R_AGM3PH + 999.99 ∆rG' forward coupling for R_HOMt2pp + 999.99 ∆rG' forward coupling for R_AGM3PApp + 999.99 ∆rG' forward coupling for R_HOMtex + 999.99 ∆rG' reverse coupling for R_HOMtex + 999.99 ∆rG' forward coupling for R_SO2tex + 999.99 ∆rG' reverse coupling for R_SO2tex + 999.99 ∆rG' forward coupling for R_SO2tpp + 999.99 ∆rG' reverse coupling for R_SO2tpp + 999.99 ∆rG' forward coupling for R_LDH_D2 + 999.99 ∆rG' forward coupling for R_SUCOAS + 999.99 ∆rG' reverse coupling for R_SUCOAS + 999.99 ∆rG' forward coupling for R_SUCBZL + 999.99 ∆rG' forward coupling for R_CYSDDS + 999.99 ∆rG' forward coupling for R_CYStpp + 999.99 ∆rG' forward coupling for R_NTP1 + 999.99 ∆rG' forward coupling for R_DAMPtex + 999.99 ∆rG' reverse coupling for R_DAMPtex + 999.99 ∆rG' forward coupling for R_DCMPtex + 999.99 ∆rG' reverse coupling for R_DCMPtex + 999.99 ∆rG' forward coupling for R_DGMPtex + 999.99 ∆rG' reverse coupling for R_DGMPtex + 999.99 ∆rG' forward coupling for R_DTMPtex + 999.99 ∆rG' reverse coupling for R_DTMPtex + 999.99 ∆rG' forward coupling for R_ACSERtpp + 999.99 ∆rG' forward coupling for R_ACSERtex + 999.99 ∆rG' reverse coupling for R_ACSERtex + 999.99 ∆rG' forward coupling for R_LALDO3 + 999.99 ∆rG' forward coupling for R_NTP10 + 999.99 ∆rG' forward coupling for R_PRAIS + 999.99 ∆rG' forward coupling for R_GDMANE + 999.99 ∆rG' forward coupling for R_GPDDA4 + 999.99 ∆rG' forward coupling for R_LPLIPAL2ATG120 + 999.99 ∆rG' forward coupling for R_PLIPA1E140pp + 999.99 ∆rG' forward coupling for R_LPLIPAL2E140 + 999.99 ∆rG' forward coupling for R_PLIPA1E160pp + 999.99 ∆rG' forward coupling for R_GALKr + 999.99 ∆rG' reverse coupling for R_GALKr + 999.99 ∆rG' forward coupling for R_PLIPA1E161pp + 999.99 ∆rG' forward coupling for R_LPLIPAL2E180 + 999.99 ∆rG' forward coupling for R_LPLIPAL2G161 + 999.99 ∆rG' forward coupling for R_LPLIPAL2G181 + 999.99 ∆rG' forward coupling for R_2AGPE120tipp + 999.99 ∆rG' forward coupling for R_HXCT + 999.99 ∆rG' forward coupling for R_2AGPEAT160 + 999.99 ∆rG' forward coupling for R_PANTS + 999.99 ∆rG' forward coupling for R_G3PGabcpp + 999.99 ∆rG' forward coupling for R_G3PIabcpp + 999.99 ∆rG' forward coupling for R_DURADx + 999.99 ∆rG' reverse coupling for R_DURADx + 999.99 ∆rG' forward coupling for R_ECOAH7 + 999.99 ∆rG' reverse coupling for R_ECOAH7 + 999.99 ∆rG' forward coupling for R_G1PPpp + 999.99 ∆rG' forward coupling for R_GALCTND + 999.99 ∆rG' forward coupling for R_GCALDD + 999.99 ∆rG' forward coupling for R_HISTP + 999.99 ∆rG' forward coupling for R_G3PSabcpp + 999.99 ∆rG' forward coupling for R_QMO2 + 999.99 ∆rG' forward coupling for R_QMO3 + 999.99 ∆rG' forward coupling for R_LPLIPAL2E141 + 999.99 ∆rG' forward coupling for R_LPLIPAL2E161 + 999.99 ∆rG' forward coupling for R_LDH_D + 999.99 ∆rG' reverse coupling for R_LDH_D + 999.99 ∆rG' forward coupling for R_AMALT4 + 999.99 ∆rG' forward coupling for R_NTD11 + 999.99 ∆rG' forward coupling for R_LPLIPAL2E181 + 999.99 ∆rG' forward coupling for R_LPLIPAL2G180 + 999.99 ∆rG' forward coupling for R_LPLIPAL2G141 + 999.99 ∆rG' forward coupling for R_2AGPA120tipp + 999.99 ∆rG' forward coupling for R_2AGPG180tipp + 999.99 ∆rG' forward coupling for R_IPDDI + 999.99 ∆rG' reverse coupling for R_IPDDI + 999.99 ∆rG' forward coupling for R_ORNDC + 999.99 ∆rG' forward coupling for R_ALAALAtex + 999.99 ∆rG' reverse coupling for R_ALAALAtex + 999.99 ∆rG' forward coupling for R_FACOAL181t2pp + 999.99 ∆rG' forward coupling for R_2AGPGAT180 + 999.99 ∆rG' forward coupling for R_2AGPGAT181 + 999.99 ∆rG' forward coupling for R_DHQS + 999.99 ∆rG' forward coupling for R_2AGPG141tipp + 999.99 ∆rG' forward coupling for R_2AGPG161tipp + 999.99 ∆rG' forward coupling for R_2AGPG181tipp + 999.99 ∆rG' forward coupling for R_2AGPEAT140 + 999.99 ∆rG' forward coupling for R_2AGPEAT120 + 999.99 ∆rG' forward coupling for R_DASYN160 + 999.99 ∆rG' forward coupling for R_DASYN161 + 999.99 ∆rG' forward coupling for R_DASYN181 + 999.99 ∆rG' forward coupling for R_CDAPPA161 + 999.99 ∆rG' forward coupling for R_2AGPEAT161 + 999.99 ∆rG' forward coupling for R_2AGPEAT141 + 999.99 ∆rG' forward coupling for R_2AGPGAT160 + 999.99 ∆rG' forward coupling for R_PGSA180 + 999.99 ∆rG' forward coupling for R_PGCD + 999.99 ∆rG' forward coupling for R_PSSA140 + 999.99 ∆rG' forward coupling for R_2AGPGAT141 + 999.99 ∆rG' forward coupling for R_FACOAE180 + 999.99 ∆rG' forward coupling for R_LPLIPAL2ATG140 + 999.99 ∆rG' forward coupling for R_LPLIPAL2ATG141 + 999.99 ∆rG' forward coupling for R_LPLIPAL2ATG160 + 999.99 ∆rG' forward coupling for R_LPLIPAL2ATG180 + 999.99 ∆rG' forward coupling for R_LPLIPAL2ATG161 + 999.99 ∆rG' forward coupling for R_LPLIPAL2ATG181 + 999.99 ∆rG' forward coupling for R_FACOAE100 + 999.99 ∆rG' forward coupling for R_FACOAE80 + 999.99 ∆rG' forward coupling for R_FACOAE60 + 999.99 ∆rG' forward coupling for R_CLPNS180pp + 999.99 ∆rG' reverse coupling for R_CLPNS180pp + 999.99 ∆rG' forward coupling for R_PLIPA1E120pp + 999.99 ∆rG' forward coupling for R_CLPNS181pp + 999.99 ∆rG' reverse coupling for R_CLPNS181pp + 999.99 ∆rG' forward coupling for R_PG161abcpp + 999.99 ∆rG' forward coupling for R_PGP120abcpp + 999.99 ∆rG' forward coupling for R_MALtex + 999.99 ∆rG' reverse coupling for R_MALtex + 999.99 ∆rG' forward coupling for R_NO3tex + 999.99 ∆rG' reverse coupling for R_NO3tex + 999.99 ∆rG' forward coupling for R_CFAS160G + 999.99 ∆rG' forward coupling for R_PGP161abcpp + 999.99 ∆rG' forward coupling for R_PGP181abcpp + 999.99 ∆rG' forward coupling for R_PA120abcpp + 999.99 ∆rG' forward coupling for R_PLIPA1G120pp + 999.99 ∆rG' forward coupling for R_URAt2pp + 999.99 ∆rG' forward coupling for R_FACOAE141 + 999.99 ∆rG' forward coupling for R_CLPNS120pp + 999.99 ∆rG' reverse coupling for R_CLPNS120pp + 999.99 ∆rG' forward coupling for R_FACOAE161 + 999.99 ∆rG' forward coupling for R_TTDCEAtexi + 999.99 ∆rG' forward coupling for R_HDCEAtexi + 999.99 ∆rG' forward coupling for R_2AGPGAT120 + 999.99 ∆rG' forward coupling for R_LPLIPAL2ATE120 + 999.99 ∆rG' forward coupling for R_ALAALAD + 999.99 ∆rG' forward coupling for R_2AGPEAT180 + 999.99 ∆rG' forward coupling for R_LPLIPAL2ATE140 + 999.99 ∆rG' forward coupling for R_LPLIPAL2ATE160 + 999.99 ∆rG' forward coupling for R_LPLIPAL2ATE180 + 999.99 ∆rG' forward coupling for R_LPLIPAL2ATE141 + 999.99 ∆rG' forward coupling for R_2AGPEAT181 + 999.99 ∆rG' forward coupling for R_2AGPGAT140 + 999.99 ∆rG' forward coupling for R_PLIPA1E181pp + 999.99 ∆rG' forward coupling for R_PLIPA1G180pp + 999.99 ∆rG' forward coupling for R_LPLIPAL2ATE161 + 999.99 ∆rG' forward coupling for R_LPLIPAL2ATE181 + 999.99 ∆rG' forward coupling for R_FACOAL141t2pp + 999.99 ∆rG' forward coupling for R_FACOAL161t2pp + 999.99 ∆rG' forward coupling for R_PA160abcpp + 999.99 ∆rG' forward coupling for R_PLIPA1G181pp + 999.99 ∆rG' forward coupling for R_ALAALAabcpp + 999.99 ∆rG' forward coupling for R_HEXt2rpp + 999.99 ∆rG' reverse coupling for R_HEXt2rpp + 999.99 ∆rG' forward coupling for R_G3PEabcpp + 999.99 ∆rG' forward coupling for R_G3PCabcpp + 999.99 ∆rG' forward coupling for R_2AGPGAT161 + 999.99 ∆rG' forward coupling for R_PA181abcpp + 999.99 ∆rG' forward coupling for R_12DGR141tipp + 999.99 ∆rG' forward coupling for R_AMPTASEPG + 999.99 ∆rG' forward coupling for R_ADSL1r + 999.99 ∆rG' reverse coupling for R_ADSL1r + 999.99 ∆rG' forward coupling for R_PROGLYabcpp + 999.99 ∆rG' forward coupling for R_GTHRDabcpp + 999.99 ∆rG' forward coupling for R_PGPP140pp + 999.99 ∆rG' forward coupling for R_PGPP141pp + 999.99 ∆rG' forward coupling for R_PGPP160pp + 999.99 ∆rG' forward coupling for R_2AGPG140tipp + 999.99 ∆rG' forward coupling for R_PGPP180pp + 999.99 ∆rG' forward coupling for R_2AGPG160tipp + 999.99 ∆rG' forward coupling for R_SERD_D + 999.99 ∆rG' forward coupling for R_CLPNH141pp + 999.99 ∆rG' forward coupling for R_CLPNH160pp + 999.99 ∆rG' forward coupling for R_CLPNH161pp + 999.99 ∆rG' forward coupling for R_AICART + 999.99 ∆rG' reverse coupling for R_AICART + 999.99 ∆rG' forward coupling for R_CLPNH181pp + 999.99 ∆rG' forward coupling for R_D_LACt2pp + 999.99 ∆rG' reverse coupling for R_D_LACt2pp + 999.99 ∆rG' forward coupling for R_PLIPA1E180pp + 999.99 ∆rG' forward coupling for R_RIBtex + 999.99 ∆rG' reverse coupling for R_RIBtex + 999.99 ∆rG' forward coupling for R_FLVRx + 999.99 ∆rG' forward coupling for R_THMtex + 999.99 ∆rG' reverse coupling for R_THMtex + 999.99 ∆rG' forward coupling for R_XYLUtex + 999.99 ∆rG' reverse coupling for R_XYLUtex + 999.99 ∆rG' forward coupling for R_PLIPA1G140pp + 999.99 ∆rG' forward coupling for R_PLIPA1G161pp + 999.99 ∆rG' forward coupling for R_CLPNS160pp + 999.99 ∆rG' reverse coupling for R_CLPNS160pp + 999.99 ∆rG' forward coupling for R_CLPNS161pp + 999.99 ∆rG' reverse coupling for R_CLPNS161pp + 999.99 ∆rG' forward coupling for R_ALLtex + 999.99 ∆rG' reverse coupling for R_ALLtex + 999.99 ∆rG' forward coupling for R_PG160abcpp + 999.99 ∆rG' forward coupling for R_FRUpts2pp + 999.99 ∆rG' forward coupling for R_PGP140abcpp + 999.99 ∆rG' forward coupling for R_PAPA120pp + 999.99 ∆rG' forward coupling for R_PAPA140pp + 999.99 ∆rG' forward coupling for R_GGPTRCO + 999.99 ∆rG' forward coupling for R_PAPA141pp + 999.99 ∆rG' forward coupling for R_34dhpactex + 999.99 ∆rG' reverse coupling for R_34dhpactex + 999.99 ∆rG' forward coupling for R_PAPA160pp + 999.99 ∆rG' forward coupling for R_G6Pt6_2pp + 999.99 ∆rG' forward coupling for R_PAPA161pp + 999.99 ∆rG' forward coupling for R_MALTHXtexi + 999.99 ∆rG' forward coupling for R_12PPDStpp + 999.99 ∆rG' reverse coupling for R_12PPDStpp + 999.99 ∆rG' forward coupling for R_PAPA180pp + 999.99 ∆rG' forward coupling for R_PROtex + 999.99 ∆rG' reverse coupling for R_PROtex + 999.99 ∆rG' forward coupling for R_HPYRI + 999.99 ∆rG' reverse coupling for R_HPYRI + 999.99 ∆rG' forward coupling for R_FE3HOXUtex + 999.99 ∆rG' forward coupling for R_HYD1pp + 999.99 ∆rG' forward coupling for R_AACTOOR + 999.99 ∆rG' forward coupling for R_H2tpp + 999.99 ∆rG' reverse coupling for R_H2tpp + 999.99 ∆rG' forward coupling for R_23DAPPAtex + 999.99 ∆rG' reverse coupling for R_23DAPPAtex + 999.99 ∆rG' forward coupling for R_ECAP3pp + 999.99 ∆rG' forward coupling for R_TPRDCOAS + 999.99 ∆rG' forward coupling for R_ACGAM1PPpp + 999.99 ∆rG' forward coupling for R_GAMptspp + 999.99 ∆rG' forward coupling for R_GSNt2pp + 999.99 ∆rG' forward coupling for R_FMNRx + 999.99 ∆rG' forward coupling for R_GSNtex + 999.99 ∆rG' reverse coupling for R_GSNtex + 999.99 ∆rG' forward coupling for R_SBTtex + 999.99 ∆rG' reverse coupling for R_SBTtex + 999.99 ∆rG' forward coupling for R_FORtex + 999.99 ∆rG' reverse coupling for R_FORtex + 999.99 ∆rG' forward coupling for R_PHEt2rpp + 999.99 ∆rG' reverse coupling for R_PHEt2rpp + 999.99 ∆rG' forward coupling for R_DHBS + 999.99 ∆rG' forward coupling for R_PFK + 999.99 ∆rG' forward coupling for R_PDX5POi + 999.99 ∆rG' forward coupling for R_PDX5PO2 + 999.99 ∆rG' forward coupling for R_MDDCP1pp + 999.99 ∆rG' forward coupling for R_GUI2 + 999.99 ∆rG' reverse coupling for R_GUI2 + 999.99 ∆rG' forward coupling for R_OMBZLM + 999.99 ∆rG' forward coupling for R_PLIPA1A181pp + 999.99 ∆rG' forward coupling for R_PGM + 999.99 ∆rG' reverse coupling for R_PGM + 999.99 ∆rG' forward coupling for R_LPLIPAL2A141 + 999.99 ∆rG' forward coupling for R_CYTBO3_4pp + 999.99 ∆rG' forward coupling for R_GLYCK + 999.99 ∆rG' forward coupling for R_MLTG5 + 999.99 ∆rG' forward coupling for R_GPDDA3 + 999.99 ∆rG' forward coupling for R_TPI + 999.99 ∆rG' reverse coupling for R_TPI + 999.99 ∆rG' forward coupling for R_2DOXG6PP + 999.99 ∆rG' forward coupling for R_OXAMTC + 999.99 ∆rG' forward coupling for R_UDCPPtppi + 999.99 ∆rG' forward coupling for R_AGMH + 999.99 ∆rG' forward coupling for R_DASYN140 + 999.99 ∆rG' forward coupling for R_MPTG + 999.99 ∆rG' forward coupling for R_DASYN180 + 999.99 ∆rG' forward coupling for R_MPTG2 + 999.99 ∆rG' forward coupling for R_DASYN141 + 999.99 ∆rG' forward coupling for R_RPI + 999.99 ∆rG' reverse coupling for R_RPI + 999.99 ∆rG' forward coupling for R_MCTP1App + 999.99 ∆rG' forward coupling for R_MCTP2App + 999.99 ∆rG' forward coupling for R_CDAPPA160 + 999.99 ∆rG' forward coupling for R_CDAPPA141 + 999.99 ∆rG' forward coupling for R_MCTP1Bpp + 999.99 ∆rG' forward coupling for R_PERD + 999.99 ∆rG' reverse coupling for R_PERD + 999.99 ∆rG' forward coupling for R_PGSA141 + 999.99 ∆rG' forward coupling for R_5DOAN + 999.99 ∆rG' forward coupling for R_GLCtex_copy2 + 999.99 ∆rG' reverse coupling for R_GLCtex_copy2 + 999.99 ∆rG' forward coupling for R_MINOHPtexi + 999.99 ∆rG' forward coupling for R_12PPDRtpp + 999.99 ∆rG' reverse coupling for R_12PPDRtpp + 999.99 ∆rG' forward coupling for R_SFGTHi + 999.99 ∆rG' forward coupling for R_PYDAMK + 999.99 ∆rG' forward coupling for R_DHORDfum + 999.99 ∆rG' forward coupling for R_K2L4Aabcpp + 999.99 ∆rG' forward coupling for R_FACOAE120 + 999.99 ∆rG' forward coupling for R_AKGtex + 999.99 ∆rG' reverse coupling for R_AKGtex + 999.99 ∆rG' forward coupling for R_SO4t2pp + 999.99 ∆rG' forward coupling for R_DHNAOT4 + 999.99 ∆rG' forward coupling for R_AMPMS2 + 999.99 ∆rG' forward coupling for R_ALR4x + 999.99 ∆rG' forward coupling for R_PGPP120 + 999.99 ∆rG' forward coupling for R_DAGK120 + 999.99 ∆rG' forward coupling for R_ALLTNtex + 999.99 ∆rG' reverse coupling for R_ALLTNtex + 999.99 ∆rG' forward coupling for R_PSSA180 + 999.99 ∆rG' forward coupling for R_ASNtex + 999.99 ∆rG' reverse coupling for R_ASNtex + 999.99 ∆rG' forward coupling for R_PSSA161 + 999.99 ∆rG' forward coupling for R_PSSA141 + 999.99 ∆rG' forward coupling for R_PSD160 + 999.99 ∆rG' forward coupling for R_PSD161 + 999.99 ∆rG' forward coupling for R_PSD180 + 999.99 ∆rG' forward coupling for R_COLIPAabcpp + 999.99 ∆rG' forward coupling for R_LPLIPAL1G141pp + 999.99 ∆rG' forward coupling for R_LPLIPAL1G180pp + 999.99 ∆rG' forward coupling for R_LPLIPAL1G181pp + 999.99 ∆rG' forward coupling for R_ACONIs + 999.99 ∆rG' reverse coupling for R_ACONIs + 999.99 ∆rG' forward coupling for R_ACONTb + 999.99 ∆rG' reverse coupling for R_ACONTb + 999.99 ∆rG' forward coupling for R_F6Pt6_2pp + 999.99 ∆rG' forward coupling for R_PPALtpp + 999.99 ∆rG' reverse coupling for R_PPALtpp + 999.99 ∆rG' forward coupling for R_PLIPA2A140pp + 999.99 ∆rG' forward coupling for R_PLIPA2A141pp + 999.99 ∆rG' forward coupling for R_PLIPA2A180pp + 999.99 ∆rG' forward coupling for R_GAM6Pt6_2pp + 999.99 ∆rG' forward coupling for R_PLIPA2E141pp + 999.99 ∆rG' forward coupling for R_PLIPA2G140pp + 999.99 ∆rG' forward coupling for R_PPALtex + 999.99 ∆rG' reverse coupling for R_PPALtex + 999.99 ∆rG' forward coupling for R_PLIPA2G160pp + 999.99 ∆rG' forward coupling for R_PLIPA2G181pp + 999.99 ∆rG' forward coupling for R_SUCDi + 999.99 ∆rG' forward coupling for R_FADRx2 + 999.99 ∆rG' forward coupling for R_LPLIPAL1E141pp + 999.99 ∆rG' forward coupling for R_LALDO2x + 999.99 ∆rG' forward coupling for R_12PPDRtex + 999.99 ∆rG' reverse coupling for R_12PPDRtex + 999.99 ∆rG' forward coupling for R_LPLIPAL1E160pp + 999.99 ∆rG' forward coupling for R_ASNS1 + 999.99 ∆rG' forward coupling for R_LPLIPAL1G160pp + 999.99 ∆rG' forward coupling for R_LPLIPAL1G161pp + 999.99 ∆rG' forward coupling for R_GTHRDHpp + 999.99 ∆rG' forward coupling for R_PROGLYtex + 999.99 ∆rG' reverse coupling for R_PROGLYtex + 999.99 ∆rG' forward coupling for R_MDDCP2pp + 999.99 ∆rG' forward coupling for R_LPLIPAL1G120pp + 999.99 ∆rG' forward coupling for R_PLIPA2E140pp + 999.99 ∆rG' forward coupling for R_PLIPA2E160pp + 999.99 ∆rG' forward coupling for R_PLIPA2A161pp + 999.99 ∆rG' forward coupling for R_PLIPA2A181pp + 999.99 ∆rG' forward coupling for R_F6Ptex + 999.99 ∆rG' reverse coupling for R_F6Ptex + 999.99 ∆rG' forward coupling for R_MDDCP3pp + 999.99 ∆rG' forward coupling for R_GAMAN6Ptex + 999.99 ∆rG' reverse coupling for R_GAMAN6Ptex + 999.99 ∆rG' forward coupling for R_PGSA160 + 999.99 ∆rG' forward coupling for R_MLDCP2Bpp + 999.99 ∆rG' forward coupling for R_CDAPPA140 + 999.99 ∆rG' forward coupling for R_MLDCP1App + 999.99 ∆rG' forward coupling for R_PDE4 + 999.99 ∆rG' forward coupling for R_PGSA161 + 999.99 ∆rG' forward coupling for R_PGPP160 + 999.99 ∆rG' forward coupling for R_PGPP180 + 999.99 ∆rG' forward coupling for R_PGPP161 + 999.99 ∆rG' forward coupling for R_PGPP181 + 999.99 ∆rG' forward coupling for R_PSD140 + 999.99 ∆rG' forward coupling for R_MICITDr + 999.99 ∆rG' reverse coupling for R_MICITDr + 999.99 ∆rG' forward coupling for R_CDAPPA180 + 999.99 ∆rG' forward coupling for R_AGM4PH + 999.99 ∆rG' forward coupling for R_NTP12 + 999.99 ∆rG' forward coupling for R_PE141abcpp + 999.99 ∆rG' forward coupling for R_CDAPPA181 + 999.99 ∆rG' forward coupling for R_PGSA140 + 999.99 ∆rG' forward coupling for R_LPLIPAL1A141pp + 999.99 ∆rG' forward coupling for R_LPLIPAL1A180pp + 999.99 ∆rG' forward coupling for R_LPLIPAL1E140pp + 999.99 ∆rG' forward coupling for R_LPLIPAL1E161pp + 999.99 ∆rG' forward coupling for R_LPLIPAL1G140pp + 999.99 ∆rG' forward coupling for R_PE160abcpp + 999.99 ∆rG' forward coupling for R_PE161abcpp + 999.99 ∆rG' forward coupling for R_PSD141 + 999.99 ∆rG' forward coupling for R_PG140abcpp + 999.99 ∆rG' forward coupling for R_PG141abcpp + 999.99 ∆rG' forward coupling for R_ACONTa + 999.99 ∆rG' reverse coupling for R_ACONTa + 999.99 ∆rG' forward coupling for R_MLDCP2App + 999.99 ∆rG' forward coupling for R_12DGR140tipp + 999.99 ∆rG' forward coupling for R_PG180abcpp + 999.99 ∆rG' forward coupling for R_12DGR160tipp + 999.99 ∆rG' forward coupling for R_PG181abcpp + 999.99 ∆rG' forward coupling for R_AM4PA + 999.99 ∆rG' forward coupling for R_PGP141abcpp + 999.99 ∆rG' forward coupling for R_PGP160abcpp + 999.99 ∆rG' forward coupling for R_12DGR180tipp + 999.99 ∆rG' forward coupling for R_PGPP120pp + 999.99 ∆rG' forward coupling for R_PGPP181pp + 999.99 ∆rG' forward coupling for R_CLPNH120pp + 999.99 ∆rG' forward coupling for R_PGP180abcpp + 999.99 ∆rG' forward coupling for R_PAPA181pp + 999.99 ∆rG' forward coupling for R_PA140abcpp + 999.99 ∆rG' forward coupling for R_CLPNH140pp + 999.99 ∆rG' forward coupling for R_PGSA181 + 999.99 ∆rG' forward coupling for R_PGPP140 + 999.99 ∆rG' forward coupling for R_PGPP141 + 999.99 ∆rG' forward coupling for R_MDDCP5pp + 999.99 ∆rG' forward coupling for R_MLTGY3pp + 999.99 ∆rG' forward coupling for R_12DGR120tipp + 999.99 ∆rG' forward coupling for R_MDDCP4pp + 999.99 ∆rG' forward coupling for R_CLPNS140pp + 999.99 ∆rG' reverse coupling for R_CLPNS140pp + 999.99 ∆rG' forward